Listeria_monocytogenes_SLCC_2540 (opencobra/cobratoolbox): Reactions with no subsystem
Organism: Listeria monocytogenes
1 reaction.

reaction | equation | compartment | EC | gene rule | PMID
biomass205 | 37.16 H2O + 0.0079397 NADP+ + 0.0079397 acyl carrier protein + 0.0079397 CoA + 0.0079397 Thiamine diphosphate + 0.0079397 S-Adenosyl-L-methionine + 41.2914 ATP + 0.0079397 NAD+ + 0.042403 GTP + 0.26101 L-glutamate(1-) + 0.26101 L-glutamine + 0.013437 dTTP + 0.026124 CTP + 0.013437 dATP + 0.013437 dCTP + 0.013437 dGTP + 0.0079397 Adenosylcobalamin + 0.14833 L-aspartate(1-) + 0.0079397 Putrescine + 0.0079397 10-Formyltetrahydrofolate + 0.0079397 5,6,7,8-Tetrahydrofolate + 0.26756 L-alanine + 0.40933 Glycine + 0.081948 L-histidine + 0.34746 L-leucine + 0.18684 L-threonine + 0.0079397 2-Demethylmenaquinone 8 + 0.0079397 Menaquinone 8 + 0.056954 L-cysteine + 0.1934 L-argininium(1+) + 0.14833 L-asparagine + 0.0079397 calcium(2+) + 0.0079397 potassium + 0.0085871 Phosphatidylglycerol (dioctadecanoyl, n-C18:0) + 0.0085871 cardiolipin (tetraoctadecanoyl, n-C18:0) + 0.0085871 Phosphatidylglycerol (14-methyl-hexadecanoyl, anteiso-C17) + 0.0085871 cardiolipin (14-methyl-hexadecanoyl, anteiso-C17) + 0.0085871 Phosphatidylglycerol (15-methyl-hexadecanoyl, iso-C17) + 0.0085871 cardiolipin (15-methyl-hexadecanoyl, iso-C17) + 0.0079397 Co2+ + 0.028225 UTP + 0.0079397 Ubiquinone-8 + 0.0079397 Cu2+ + 0.0079397 FAD + 0.3237 L-lysinium(1+) + 0.0079397 Fe2+ + 0.0079397 Protoheme + 0.0079397 Fe3+ + 0.21675 L-serine + 0.1135 L-methionine + 0.0079397 Reduced glutathione + 0.17619 L-phenylalanine + 0.16103 L-proline + 0.11104 L-tyrosine + 0.27043 L-isoleucine + 0.0018061 Undecaprenyl diphosphate + 0.0079397 5-Methyltetrahydrofolate + 0.0079397 magnesium + 0.0079397 Mn2+ + 0.0018061 Peptidoglycan polymer (n subunits) + 0.0079397 Pyridoxal 5'-phosphate + 0.0085871 phosphatidylethanolamine (dioctadecanoyl, n-C18:0) + 0.0085871 Phosphatidylethanolamine (14-methyl-hexadecanoyl, anteiso-C17) + 0.0085871 Phosphatidylethanolamine (15-methyl-hexadecanoyl, iso-C17) + 0.0079397 Riboflavin + 0.0079397 Siroheme + 0.0079397 sulfate + 0.0079397 Spermidine + 0.0018061 Stearoyllipoteichoic acid (n=24), linked, unsubstituted + 0.0018061 Anteisoheptadecanoyllipoteichoic acid (n=24), linked, unsubstituted + 0.0018061 Isoheptadecanoyllipoteichoic acid (n=24), linked, unsubstituted + 0.0018061 Stearoyllipoteichoic acid (n=24), linked, glucose substituted + 0.0018061 Anteisoheptadecanoyllipoteichoic acid (n=24), linked, glucose substituted + 0.0018061 Isoheptadecanoyllipoteichoic acid (n=24), linked, glucose substituted + 0.0018061 Stearoyllipoteichoic acid (n=24), linked, D-alanine substituted + 0.0018061 Anteisoheptadecanoyllipoteichoic acid (n=24), linked, D-alanine substituted + 0.0018061 Isoheptadecanoyllipoteichoic acid (n=24), linked, D-alanine substituted + 0.0018061 minor teichoic acid (acetylgalactosamine glucose phosphate, n=30) + 0.0018061 Stearoyllipoteichoic acid (n=24), linked, N-acetyl-D-glucosamine + 0.0018061 Anteisoheptadecanoyllipoteichoic acid (n=24), linked, N-acetyl-D-glucosamine + 0.0018061 Isoheptadecanoyllipoteichoic acid (n=24), linked, N-acetyl-D-glucosamine + 0.0018061 glycerol teichoic acid (n=45), linked, D-ala substituted + 0.0018061 glycerol teichoic acid (n=45), linked, glucose substituted + 0.0018061 glycerol teichoic acid (n=45), linked, unsubstituted + 0.054496 L-tryptophan + 0.30772 L-valine + 0.0079397 Zinc + DNA replication + Protein biosynthesis + 0.0079397 Chloride + RNA transcription => 41.257 H+ + 41.2491 phosphate + 0.18489 Diphosphate + 41.257 ADP + 0.0079397 apoprotein + 0.0079397 Cobinamide + Produced biomass + 0.0079397 5,6-Dimethylbenzimidazole + 0.0072242 Peptidoglycan polymer (n-1 subunits) | cytosol | - | - | -